One subsystem of TBhypometabat3838Balanced (celawson87/reverseEcology), a genome-scale metabolic model of an organism or community that the file does not name: 16 reactions and 2 genes.

reaction | equation | compartment | EC | gene rule | PMID
anteisoheptadecanoyl-1-acylglycerol-3-phosphate O-acyltransferase | 1-anteisoheptadecanoyl-sn-glycerol 3-phosphate + fa12coa => 1,2-dianteisoheptadecanoyl-sn-glycerol 3-phosphate + CoA | cytoplasm | 2.3.1.51 | kb|g.250090.CDS.307 or kb|g.250090.CDS.21 | -
isohexadecanoyl-1-acylglycerol-3-phosphate O-acyltransferase | 1-isohexadecanoyl-sn-glycerol 3-phosphate + fa6coa => CoA + 1,2-diisohexadecanoyl-sn-glycerol 3-phosphate | cytoplasm | 2.3.1.51 | kb|g.250090.CDS.307 or kb|g.250090.CDS.21 | -
1-octadec-7-enoyl-sn-glycerol 3-phosphate O-acyltransferase (n-C18:1) | 1-octadec-11-enoyl-sn-glycerol 3-phosphate + Octadecenoyl-ACP => ACP + 1,2-dioctadec-11-enoyl-sn-glycerol 3-phosphate | cytoplasm | 2.3.1.51 | kb|g.250090.CDS.307 or kb|g.250090.CDS.21 | -
myristoyl-1-acylglycerol-3-phosphate O-acyltransferase | 1-tetradecanoyl-sn-glycerol 3-phosphate + Myristoyl-CoA => CoA + 1,2-ditetradecanoyl-sn-glycerol 3-phosphate | cytoplasm | 2.3.1.51 | kb|g.250090.CDS.307 or kb|g.250090.CDS.21 | -
1-tetradecanoyl-sn-glycerol 3-phosphate O-acyltransferase (n-C12:0) | 1-dodecanoyl-sn-glycerol 3-phosphate + Dodecanoyl-ACP => ACP + 1,2-didodecanoyl-sn-glycerol 3-phosphate | cytoplasm | 2.3.1.51 | kb|g.250090.CDS.307 or kb|g.250090.CDS.21 | -
isoheptadecanoyl-1-acylglycerol-3-phosphate O-acyltransferase | fa11coa + 1-isoheptadecanoyl-sn-glycerol 3-phosphate => CoA + 1,2-diisoheptadecanoyl-sn-glycerol 3-phosphate | cytoplasm | 2.3.1.51 | kb|g.250090.CDS.307 or kb|g.250090.CDS.21 | -
palmitoyl-1-acylglycerol-3-phosphate O-acyltransferase | Palmitoyl-CoA + 1-hexadecanoyl-sn-glycerol 3-phosphate => CoA + 1,2-dihexadecanoyl-sn-glycerol 3-phosphate | cytoplasm | 2.3.1.51 | kb|g.250090.CDS.307 or kb|g.250090.CDS.21 | -
anteisopentadecanoyl-1-acylglycerol-3-phosphate O-acyltransferase | fa4coa + 1-anteisopentadecanoyl-sn-glycerol 3-phosphate => CoA + 1,2-dianteisopentadecanoyl-sn-glycerol 3-phosphate | cytoplasm | 2.3.1.51 | kb|g.250090.CDS.307 or kb|g.250090.CDS.21 | -
1-hexadecanoyl-sn-glycerol 3-phosphate O-acyltransferase (n-C16:0) | 1-hexadecanoyl-sn-glycerol 3-phosphate + Palmitoyl-ACP => ACP + 1,2-dihexadecanoyl-sn-glycerol 3-phosphate | cytoplasm | 2.3.1.51 | kb|g.250090.CDS.307 or kb|g.250090.CDS.21 | -
isopentadecanoyl-1-acylglycerol-3-phosphate O-acyltransferase | fa3coa + 1-isopentadecanoyl-sn-glycerol 3-phosphate => CoA + 1,2-diisopentadecanoyl-sn-glycerol 3-phosphate | cytoplasm | 2.3.1.51 | kb|g.250090.CDS.307 or kb|g.250090.CDS.21 | -
1-hexadec-7-enoyl-sn-glycerol 3-phosphate O-acyltransferase (n-C16:1) | Hexadecenoyl-ACP + 1-hexadec-9-enoyl-sn-glycerol 3-phosphate => ACP + 1,2-dihexadec-9-enoyl-sn-glycerol 3-phosphate | cytoplasm | 2.3.1.51 | kb|g.250090.CDS.307 or kb|g.250090.CDS.21 | -
1-octadecanoyl-sn-glycerol 3-phosphate O-acyltransferase (n-C18:0) | Octadecanoyl-ACP + 1-octadecanoyl-sn-glycerol 3-phosphate => ACP + 1,2-dioctadecanoyl-sn-glycerol 3-phosphate | cytoplasm | 2.3.1.51 | kb|g.250090.CDS.307 or kb|g.250090.CDS.21 | -
1-tetradec-7-enoyl-sn-glycerol 3-phosphate O-acyltransferase (n-C14:1) | Tetradecenoyl-ACP + 1-tetradec-7-enoyl-sn-glycerol 3-phosphate => ACP + 1,2-ditetradec-7-enoyl-sn-glycerol 3-phosphate | cytoplasm | 2.3.1.51 | kb|g.250090.CDS.307 or kb|g.250090.CDS.21 | -
isotetradecanoyl-1-acylglycerol-3-phosphate O-acyltransferase | fa1coa + 1-isotetradecanoyl-sn-glycerol 3-phosphate => CoA + 1,2-diisotetradecanoyl-sn-glycerol 3-phosphate | cytoplasm | 2.3.1.51 | kb|g.250090.CDS.307 or kb|g.250090.CDS.21 | -
1-tetradecanoyl-sn-glycerol 3-phosphate O-acyltransferase (n-C14:0) | 1-tetradecanoyl-sn-glycerol 3-phosphate + Myristoyl-ACP => ACP + 1,2-ditetradecanoyl-sn-glycerol 3-phosphate | cytoplasm | 2.3.1.51 | kb|g.250090.CDS.307 or kb|g.250090.CDS.21 | -
stearoyl-1-acylglycerol-3-phosphate O-acyltransferase | strcoa + 1-octadecanoyl-sn-glycerol 3-phosphate => CoA + 1,2-dioctadecanoyl-sn-glycerol 3-phosphate | cytoplasm | 2.3.1.51 | kb|g.250090.CDS.307 or kb|g.250090.CDS.21 | -

Genes: kb|g.250090.CDS.307, kb|g.250090.CDS.21

Subsystem: Phosphate metabolism|Glycerolipid and Glycerophospholipid Metabolism in Bacteria